AGORA2 Helicobacter pylori GAM121Aii: Drug metabolism
Organism: Helicobacter pylori GAM121Aii
4 reactions and 2 genes.
Reactions are grouped by the subsystem they have in other AGORA2 strains.

1. Chloramphenicol Microbiota nitroreduction
   Chloramphenicol + H+ + NADPH ⇌ H2O + NADP+ + Nitrosochloramphenicol  (cytoplasm)
   Genes: 1159030.3.1574.peg or 1159030.3.1575.peg

2. Cytochrome Cbb3 oxidase (Ubiquinol), periplasmatic
   4 H+ [cytoplasm] + 0.5 O2 [cytoplasm] + Ubiquinol-8 [cytoplasm] → H2O [cytoplasm] + 4 H+ [periplasm] + Ubiquinone-8 [cytoplasm]

3. Clonazepam Microbiota nitroreduction
   Clonazepam + 3 H+ + 3 NADPH ⇌ 7-Aminoclonazepam + 2 H2O + 3 NADP+  (cytoplasm)
   Genes: 1159030.3.1574.peg or 1159030.3.1575.peg

4. Nitrazepam Microbiota nitroreduction
   3 H+ + 3 NADPH + Nitrazepam, Benzalin, Neozepam ⇌ 7-Amino Nitrozepam + 2 H2O + 3 NADP+  (cytoplasm)
   Genes: 1159030.3.1574.peg or 1159030.3.1575.peg

Genes: 1159030.3.1574.peg, 1159030.3.1575.peg